Purine metabolism in Propionibacterium acnes HL096PA1
Subsystem of Path2Models BMID000000142434, a genome-scale metabolic model of Propionibacterium acnes HL096PA1. It holds 71 reactions and 49 genes.
The model assigns no subsystems; reactions are grouped by the KEGG pathway of their KEGG reaction, so a group may be only a fragment of its pathway. Arrows are two-way because the pipeline did not curate directions.

1. ATP:pyruvate 2-O-phosphotransferase (MNXR4545_i), EC 2.7.1.40
   pyruvate + ATP <=> H(+) + ADP + phosphoenolpyruvate  (intracellular)
   Genes: PAGK_1359 or PAGK_1311

2. GTP:pyruvate 2-O-phosphotransferase (MNXR59149_i), EC 2.7.1.40
   H(+) + pyruvate + GTP <=> H(+) + GDP(2-) + phosphoenolpyruvate  (intracellular)
   Genes: PAGK_1359 or PAGK_1311

3. 2'-Deoxyguanosine 5'-diphosphate:oxidized-thioredoxin 2'-oxidoreductase (MNXR55888_i), EC 1.17.4.1
   thioredoxin + GDP(2-) <=> thioredoxin disulfide + H2O + dGDP  (intracellular)
   Genes: PAGK_1127 or PAGK_2015 or PAGK_2016

4. ATP:dGMP phosphotransferase (MNXR55214_i), EC 2.7.4.12, 2.7.4.8
   dGDP + ADP <=> ATP + dGMP(2-)  (intracellular)
   Genes: PAGK_0962

5. 2'-Deoxyguanosine 5'-triphosphate diphosphohydrolase (MNXR3894_i), EC 3.5.4.25, 3.6.1.-, 3.6.1.19, 3.6.1.23, 3.6.1.55, 3.6.1.56
   H2O + dGTP(3-) <=> H(+) + diphosphate(3-) + dGMP(2-)  (intracellular)
   Genes: PAGK_0563 or PAGK_1602

6. 5-phosphoribosylamine:diphosphate phospho-alpha-D-ribosyltransferase (glutamate-amidating) (MNXR55597_i), EC 2.4.2.14
   H2O + L-glutamine zwitterion + 5-phosphoribosyl diphosphate <=> diphosphate(3-) + 5-phosphonato-D-ribosylaminium(1-) + L-glutamate  (intracellular)
   Genes: PAGK_1884

7. Xanthosine-5'-phosphate:L-glutamine amido-ligase (AMP-forming) (MNXR32727_i), EC 6.3.4.1, 6.3.5.2
   H2O + 5'-xanthylate(2-) + ATP + L-glutamine zwitterion <=> 2 H(+) + diphosphate(3-) + GMP(3-) + AMP + L-glutamate  (intracellular)
   Genes: PAGK_1693

8. 5'-Phosphoribosylformylglycinamide:L-glutamine amido-ligase (ADP-forming) (MNXR55855_i), EC 6.3.5.3
   H2O + ATP + L-glutamine zwitterion + N(2)-formyl-N(1)-(5-phospho-D-ribosyl)glycinamide(2-) <=> H(+) + 2-(Formamido)-N1-(5-prime-phosphoribosyl)acetamidine + ADP + L-glutamate + phosphate  (intracellular)
   Genes: PAGK_1891 or PAGK_1900

9. 2-(Formamido)-N1-(5-phosphoribosyl)acetamidine cyclo-ligase (ADP-forming) (MNXR55853_i), EC 6.3.3.1
   H(+) + ATP + 2-(Formamido)-N1-(5-prime-phosphoribosyl)acetamidine <=> H(+) + 5-amino-1-(5-phosphonato-D-ribosyl)imidazol-3-ium + ADP + phosphate  (intracellular)
   Genes: PAGK_1883

10. 5-amino-1-(5-phospho-D-ribosyl)imidazole:carbon-dioxide ligase (ADP-forming) (MNXR590_i), EC 6.3.4.18
   2 H(+) + 5-carboxylatoamino-1-(5-O-phosphonato-D-ribosyl)imidazole(3-) + ADP + phosphate <=> ATP + 5-amino-1-(5-phosphonato-D-ribosyl)imidazol-3-ium + bicarbonate  (intracellular)
   Genes: PAGK_1631

11. Xanthosine-5'-phosphate:ammonia ligase (AMP-forming) (MNXR2788_i), EC 6.3.4.1, 6.3.5.2
   2 H(+) + diphosphate(3-) + GMP(3-) + AMP <=> NH4(+) + 5'-xanthylate(2-) + ATP  (intracellular)
   Genes: PAGK_1693

12. Deoxyadenosine aminohydrolase (MNXR1403_i), EC 3.5.4.17, 3.5.4.4
   H(+) + H2O + 2'-deoxyadenosine <=> NH4(+) + 2'-deoxyinosine  (intracellular)
   Genes: PAGK_2182

13. Deoxyinosine:orthophosphate ribosyltransferase (MNXR4527_i), EC 2.4.2.1, 2.4.2.4
   hypoxanthine + 2-deoxy-alpha-D-ribose 1-phosphate(2-) <=> phosphate + 2'-deoxyinosine  (intracellular)
   Genes: PAGK_1651

14. Adenosine aminohydrolase (MNXR466_i), EC 3.5.4.4
   H(+) + H2O + adenosine <=> NH4(+) + inosine  (intracellular)
   Genes: PAGK_2182

15. inosine:phosphate alpha-D-ribosyltransferase (MNXR4526_i), EC 2.4.2.1, 2.4.2.15, 2.4.2.44
   hypoxanthine + alpha-D-ribose 1-phosphate(2-) <=> inosine + phosphate  (intracellular)
   Genes: PAGK_1651

16. ATP:carbamate phosphotransferase (MNXR1064_i), EC 2.7.2.2
   2 H(+) + carbamoyl phosphate(2-) + ADP <=> CO(2) + NH4(+) + ATP  (intracellular)
   Genes: PAGK_1545

17. IMP:NAD+ oxidoreductase (MNXR3100_i), EC 1.1.1.205
   H(+) + NADH(2-) + 5'-xanthylate(2-) <=> IMP(2-) + H2O + NAD(+)  (intracellular)
   Genes: PAGK_1420 or PAGK_1696 or PAGK_1697

18. IMP:L-aspartate ligase (GDP-forming) (MNXR54990_i), EC 6.3.4.4
   H(+) + IMP(2-) + L-aspartate(1-) + GTP <=> 2 H(+) + GDP(2-) + N(6)-(1,2-dicarboxylatoethyl)-AMP(4-) + phosphate  (intracellular)
   Genes: PAGK_1907

19. N6-(1,2-dicarboxyethyl)AMP AMP-lyase (fumarate-forming) (MNXR514_i), EC 4.3.2.2
   AMP + fumarate(2-) <=> N(6)-(1,2-dicarboxylatoethyl)-AMP(4-)  (intracellular)
   Genes: PAGK_1905

20. ATP:GMP phosphotransferase (MNXR55568_i), EC 2.7.4.8
   H(+) + GMP(3-) + ATP <=> GDP(2-) + ADP  (intracellular)
   Genes: PAGK_0962

21. polyribonucleotide:phosphate guanylyltransferase (MNXR59154_i), EC 2.7.7.8
   A 3'-phosphopolynucleotide + phosphate <=> GDP(2-) + A 3'-phosphopolynucleotide  (intracellular)
   Genes: PAGK_0706

22. polyribonucleotide:phosphate adenylyltransferase (MNXR59152_i), EC 2.7.7.8
   A 3'-phosphopolynucleotide + phosphate <=> A 3'-phosphopolynucleotide + ADP  (intracellular)
   Genes: PAGK_0706

23. ATP:polynucleotide adenylyltransferase (MNXR59150_i), EC 2.7.7.19, 2.7.7.48, 2.7.7.6
   ATP + A 3'-phosphopolynucleotide <=> diphosphate(3-) + A 3'-phosphopolynucleotide  (intracellular)
   Genes: PAGK_0961 or PAGK_1749 or PAGK_1800 or PAGK_1801

24. GTP:RNA guanylyltransferase (DNA-directed) (MNXR59156_i), EC 2.7.7.48, 2.7.7.6
   A 3'-phosphopolynucleotide + GTP <=> diphosphate(3-) + A 3'-phosphopolynucleotide  (intracellular)
   Genes: PAGK_0961 or PAGK_1749 or PAGK_1800 or PAGK_1801

25. Deoxyadenosine 5'-triphosphate:DNA deoxynucleotidyltransferase (DNA-directed) (MNXR14582_i), EC 2.7.7.7
   diphosphate(3-) + DNA <=> dATP + DNA  (intracellular)
   Genes: PAGK_0234 or PAGK_0274 or PAGK_1003 or PAGK_1253 or PAGK_1355

26. 2'-Deoxyadenosine 5'-triphosphate:oxydized-thioredoxin 2'-oxidoreductase (MNXR4645_i), EC 1.17.4.2
   thioredoxin + ATP <=> thioredoxin disulfide + H2O + dATP  (intracellular)
   Genes: PAGK_2036

27. ATP:dADP phosphotransferase (MNXR55765_i), EC 2.7.4.6
   ATP + dADP <=> dATP + ADP  (intracellular)
   Genes: PAGK_1311 or PAGK_1359

28. dATP:pyruvate 2-O-phosphotransferase (MNXR59224_i), EC 2.7.1.40
   pyruvate + dATP <=> H(+) + dADP + phosphoenolpyruvate  (intracellular)
   Genes: PAGK_1359 or PAGK_1311

29. 2'-Deoxyadenosine 5'-diphosphate:oxidized-thioredoxin 2'-oxidoreductase (MNXR55886_i), EC 1.17.4.1
   thioredoxin + ADP <=> thioredoxin disulfide + H2O + dADP  (intracellular)
   Genes: PAGK_1127 or PAGK_2015 or PAGK_2016

30. ATP:dAMP phosphotransferase (MNXR55198_i), EC 2.7.4.11, 2.7.4.3
   dADP + ADP <=> ATP + dAMP  (intracellular)
   Genes: PAGK_1756

31. 2'-Deoxyguanosine 5'-triphosphate:oxydized-thioredoxin 2'-oxidoreductase (MNXR4647_i), EC 1.17.4.2
   thioredoxin + GTP <=> thioredoxin disulfide + H2O + dGTP(3-)  (intracellular)
   Genes: PAGK_2036

32. ATP:dGDP phosphotransferase (MNXR55762_i), EC 2.7.4.6
   H(+) + ATP + dGDP <=> dGTP(3-) + ADP  (intracellular)
   Genes: PAGK_1311 or PAGK_1359

33. Deoxyguanosine 5'-triphosphate:DNA deoxynucleotidyltransferase (DNA-directed) (MNXR14583_i), EC 2.7.7.7
   diphosphate(3-) + DNA <=> dGTP(3-) + DNA  (intracellular)
   Genes: PAGK_0234 or PAGK_0274 or PAGK_1003 or PAGK_1253 or PAGK_1355

34. dGTP triphosphohydrolase (MNXR3905_i), EC 3.1.5.1
   H2O + dGTP(3-) <=> H(+) + triphosphate(4-) + 2'-deoxyguanosine  (intracellular)
   Genes: PAGK_1199

35. Deoxyguanosine:orthophosphate ribosyltransferase (MNXR4525_i), EC 2.4.2.1, 2.4.2.4
   guanine + 2-deoxy-alpha-D-ribose 1-phosphate(2-) <=> 2'-deoxyguanosine + phosphate  (intracellular)
   Genes: PAGK_1651

36. dGTP:pyruvate 2-O-phosphotransferase (MNXR59293_i), EC 2.7.1.40
   pyruvate + dGTP(3-) <=> H(+) + dGDP + phosphoenolpyruvate  (intracellular)
   Genes: PAGK_1359 or PAGK_1311

37. AMP:diphosphate phospho-D-ribosyltransferase (MNXR54984_i), EC 2.4.2.7, 2.4.2.8
   adenine + 5-phosphoribosyl diphosphate <=> diphosphate(3-) + AMP  (intracellular)
   Genes: PAGK_0989

38. IMP:diphosphate phospho-D-ribosyltransferase (MNXR55640_i), EC 2.4.2.8
   hypoxanthine + 5-phosphoribosyl diphosphate <=> diphosphate(3-) + IMP(2-)  (intracellular)
   Genes: PAGK_0289

39. Inosine 5'-triphosphate pyrophosphohydrolase (MNXR3904_i), EC 3.6.1.-, 3.6.1.19, 3.6.1.8
   H2O + ITP(3-) <=> H(+) + diphosphate(3-) + IMP(2-)  (intracellular)
   Genes: PAGK_0563 or PAGK_1602

40. IMP 1,2-hydrolase (decyclizing) (MNXR3099_i), EC 2.1.2.3, 3.5.4.10
   IMP(2-) + H2O <=> 5-formamido-1-(5-phospho-D-ribosyl)imidazole-4-carboxamide(2-)  (intracellular)
   Genes: PAGK_1676

41. 10-Formyltetrahydrofolate:5'-phosphoribosyl-5-amino-4-imidazolecarboxamide formyltransferase (MNXR588_i), EC 2.1.2.3
   10-formyltetrahydrofolate(2-) + 5-amino-1-(5-phospho-D-ribosyl)imidazole-4-carboxamide(2-) <=> 5-formamido-1-(5-phospho-D-ribosyl)imidazole-4-carboxamide(2-) + (6S)-5,6,7,8-tetrahydrofolate  (intracellular)
   Genes: PAGK_1676 or PAGK_0045 or PAGK_1677

42. 5-formaminoimidazole-4-carboxamide-1-beta-D-ribofuranosyl 5'-monophosphate synthetase (MNXR589_i), EC 6.3.4.-
   ATP + 5-amino-1-(5-phospho-D-ribosyl)imidazole-4-carboxamide(2-) + formate <=> 5-formamido-1-(5-phospho-D-ribosyl)imidazole-4-carboxamide(2-) + ADP + phosphate  (intracellular)
   Genes: PAGK_1676

43. 10-Formyltetrahydrofolate:5'-phosphoribosylglycinamide formyltransferase (MNXR2551_i), EC 2.1.2.2
   H(+) + N(2)-formyl-N(1)-(5-phospho-D-ribosyl)glycinamide(2-) + (6S)-5,6,7,8-tetrahydrofolate <=> 10-formyltetrahydrofolate(2-) + N(1)-(5-phospho-D-ribosyl)glycinamide(1-)  (intracellular)
   Genes: PAGK_1677 or PAGK_0045 or PAGK_1676

44. 5-Phospho-D-ribosylamine:glycine ligase (ADP-forming) (MNXR4421_i), EC 6.3.4.13
   H(+) + N(1)-(5-phospho-D-ribosyl)glycinamide(1-) + ADP + phosphate <=> glycine + ATP + 5-phosphonato-D-ribosylaminium(1-)  (intracellular)
   Genes: PAGK_1906

45. 5'-Inosinate phosphoribohydrolase (MNXR56494_i), EC 3.2.2.12
   hypoxanthine + D-ribose 5-phosphate <=> IMP(2-) + H2O  (intracellular)
   Genes: PAGK_0289

46. XMP:pyrophosphate phosphoribosyltransferase (MNXR56050_i), EC 2.4.2.22, 2.4.2.8
   9H-xanthine + 5-phosphoribosyl diphosphate <=> diphosphate(3-) + 5'-xanthylate(2-)  (intracellular)
   Genes: PAGK_0289

47. GMP:diphosphate 5-phospho-alpha-D-ribosyltransferase (MNXR55611_i), EC 2.4.2.22, 2.4.2.7, 2.4.2.8
   guanine + 5-phosphoribosyl diphosphate <=> diphosphate(3-) + GMP(3-)  (intracellular)
   Genes: PAGK_0289 or PAGK_0989

48. GTP diphosphohydrolase (diphosphate-forming) (MNXR3897_i), EC 3.5.4.25, 3.6.1.19, 3.6.1.55, 3.6.1.8, 3.6.1.9
   H2O + GTP <=> H(+) + diphosphate(3-) + GMP(3-)  (intracellular)
   Genes: PAGK_0563 or PAGK_1602

49. XTP pyrophosphohydrolase (MNXR3896_i), EC 3.6.1.-, 3.6.1.19
   H(+) + diphosphate(3-) + 5'-xanthylate(2-) <=> XTP(3-) + H2O  (intracellular)
   Genes: PAGK_0563 or PAGK_1602

50. 2'-Deoxyinosine-5'-triphosphate pyrophosphohydrolase (MNXR55792_i), EC 3.6.1.-, 3.6.1.19
   dITP + H2O <=> H(+) + diphosphate(3-) + dIMP  (intracellular)
   Genes: PAGK_0563 or PAGK_1602

51. 1-(5'-Phosphoribosyl)-5-amino-4-imidazolecarboxamide:pyrophosphate phosphoribosyltransferase (MNXR54985_i), EC 2.4.2.7
   5-phosphoribosyl diphosphate + 5-amino-4-imidazolecarboxyamide <=> diphosphate(3-) + 5-amino-1-(5-phospho-D-ribosyl)imidazole-4-carboxamide(2-)  (intracellular)
   Genes: PAGK_0989

52. 1-(5'-Phosphoribosyl)-5-amino-4-(N-succinocarboxamide)-imidazole AMP-lyase (MNXR515_i), EC 4.3.2.2
   (2S)-2-[5-amino-1-(5-O-phosphonato-beta-D-ribosyl)imidazole-4-carboxamido]succinate <=> 5-amino-1-(5-phospho-D-ribosyl)imidazole-4-carboxamide(2-) + fumarate(2-)  (intracellular)
   Genes: PAGK_1905

53. ATP:GDP phosphotransferase (MNXR55757_i), EC 2.7.4.6, 2.7.4.8
   H(+) + GTP + ADP <=> ATP + GDP(2-)  (intracellular)
   Genes: PAGK_1311 or PAGK_1359

54. ATP:D-ribose-5-phosphate diphosphotransferase (MNXR55861_i), EC 2.7.6.1
   H(+) + AMP + 5-phosphoribosyl diphosphate <=> ATP + D-ribose 5-phosphate  (intracellular)
   Genes: PAGK_0550

55. D-Ribose 1,5-phosphomutase (MNXR55844_i), EC 5.4.2.2, 5.4.2.7
   alpha-D-ribose 1-phosphate(2-) <=> D-ribose 5-phosphate  (intracellular)
   Genes: PAGK_1048

56. ADP-ribose ribophosphohydrolase (MNXR54983_i), EC 3.6.1.-, 3.6.1.13, 3.6.1.21, 3.6.1.53
   H2O + ADP-D-ribose <=> 2 H(+) + AMP + D-ribose 5-phosphate  (intracellular)
   Genes: PAGK_0792

57. 1-(5-Phosphoribosyl)-5-amino-4-carboxyimidazole:L-aspartate ligase (ADP-forming) (MNXR4425_i), EC 6.3.2.6
   H(+) + (2S)-2-[5-amino-1-(5-O-phosphonato-beta-D-ribosyl)imidazole-4-carboxamido]succinate + ADP + phosphate <=> ATP + L-aspartate(1-) + 5-amino-1-(5-phosphonato-D-ribosyl)imidazole-4-carboxylate  (intracellular)
   Genes: PAGK_1901

58. 5-carboxyamino-1-(5-phospho-D-ribosyl)imidazole carboxymutase (MNXR591_i), EC 5.4.99.18
   5-amino-1-(5-phosphonato-D-ribosyl)imidazole-4-carboxylate <=> 5-carboxylatoamino-1-(5-O-phosphonato-D-ribosyl)imidazole(3-)  (intracellular)
   Genes: PAGK_1630

59. ATP:ADP phosphatransferase (MNXR883_i), EC 2.4.2.12, 2.7.4.6, 3.6.4.10
   ATP + ADP <=> ATP + ADP  (intracellular)
   Genes: PAGK_1311 or PAGK_1359

60. ATP:AMP phosphotransferase (MNXR479_i), EC 2.7.4.3
   AMP + ATP <=> 2 ADP  (intracellular)
   Genes: PAGK_1756

61. ATP:IDP phosphotransferase (MNXR55766_i), EC 2.7.4.6
   H(+) + ATP + IDP <=> ITP(3-) + ADP  (intracellular)
   Genes: PAGK_1311

62. Adenosine:phosphate alpha-D-ribosyltransferase (MNXR4522_i), EC 2.4.2.1, 2.4.2.28
   adenosine + phosphate <=> adenine + alpha-D-ribose 1-phosphate(2-)  (intracellular)
   Genes: PAGK_1651

63. Deoxyadenosine:orthophosphate ribosyltransferase (MNXR4523_i), EC 2.4.2.1, 2.4.2.4
   adenine + 2-deoxy-alpha-D-ribose 1-phosphate(2-) <=> 2'-deoxyadenosine + phosphate  (intracellular)
   Genes: PAGK_1651

64. Adenosine ribohydrolase (MNXR56080_i), EC 3.2.2.1, 3.2.2.7, 3.2.2.8
   H2O + adenosine <=> adenine + beta-D-ribose  (intracellular)
   Genes: PAGK_1651

65. Xanthosine:orthophosphate ribosyltransferase (MNXR4528_i), EC 2.4.2.-, 2.4.2.1
   9H-xanthine + alpha-D-ribose 1-phosphate(2-) <=> xanthosine + phosphate  (intracellular)
   Genes: PAGK_1651

66. guanosine:phosphate alpha-D-ribosyltransferase (MNXR4524_i), EC 2.4.2.1, 2.4.2.15
   guanine + alpha-D-ribose 1-phosphate(2-) <=> guanosine + phosphate  (intracellular)
   Genes: PAGK_1651

67. guanosine 3'-diphosphate 5'-triphosphate 5'-phosphohydrolase (MNXR55609_i), EC 3.6.1.11, 3.6.1.40
   2 H(+) + guanosine 3',5'-bis(diphosphate) + phosphate <=> H(+) + guanosine 3'-diphosphate 5'-triphosphate + H2O  (intracellular)
   Genes: PAGK_0568

68. ATP:GTP 3'-diphosphotransferase (MNXR55610_i), EC 2.7.6.5
   H(+) + AMP + guanosine 3'-diphosphate 5'-triphosphate <=> ATP + GTP  (intracellular)
   Genes: PAGK_0987

69. 2',3'-Cyclic GMP 3'-nucleotidohydrolase (MNXR37_i), EC 3.1.4.16
   H2O + 2',3'-cyclic GMP <=> H(+) + 3'-GMP  (intracellular)
   Genes: PAGK_1790

70. 2',3'-Cyclic AMP 3'-nucleotidohydrolase (MNXR36_i), EC 3.1.4.16
   H2O + 2',3'-cyclic AMP <=> H(+) + 3'-AMP  (intracellular)
   Genes: PAGK_1790

71. ATP:dIDP phosphotransferase (MNXR55758_i), EC 2.7.4.6
   dIDP + ATP <=> dITP + ADP  (intracellular)
   Genes: PAGK_1311